Tryptophan metabolism in Porphyromonas gingivalis ATCC 33277
Subsystem of AGORA2 Porphyromonas gingivalis ATCC 33277, a genome-scale metabolic model of Porphyromonas gingivalis ATCC 33277, version 2.01. It holds 6 reactions and 4 genes.
Reactions are grouped by the subsystem they have in other AGORA2 strains.

reaction | equation | compartment | EC | gene rule | PMID
ACACT1r: Acetyl Coenzyme A C-Acetyltransferase | 2 Acetyl-CoA <-> Acetoacetyl-CoA + CoA | cytoplasm | 2.3.1.9 | - | -
AMCOXO: 2-Aminomuconate Reductase | 2-aminomuconate(2-) + H2O + H+ + NADPH -> 2-oxoadipate(2-) + NADP+ + Ammonium | cytoplasm | 1.5.1.- | pruA [WP_012458244.1] | -
FEDHPNTOR: 5-(2-Formylethyl)-4,6-dihydroxypicolinate: NADP+ Oxidoreductase | 5-(beta-Formylethyl)-4,6-dihydroxypicolinate + H2O + NADP+ <-> 5-(beta-Carboxyethyl)-4,6-dihydroxypicolinate + 2 H+ + NADPH | cytoplasm | - | PGN_RS02945 [WP_012457650.1] or CF001_RS13145 | -
FEDHPOR: 5-(2-Formylethyl)-4,6-dihydroxypicolinate: NAD+ Oxidoreductase | 5-(beta-Formylethyl)-4,6-dihydroxypicolinate + H2O + NAD+ <-> 5-(beta-Carboxyethyl)-4,6-dihydroxypicolinate + 2 H+ + NADH | cytoplasm | - | CF001_RS13145 or PGN_RS02945 [WP_012457650.1] | -
PCLAD: Picolinic Acid Decarboxylase | cis,cis-2-amino-3-(3-oxoprop-1-enyl)but-2-enedioate + H+ -> 2-aminomuconate 6-semialdehyde(1-) + CO2 | cytoplasm | 4.1.1.45 | pckA [WP_012457504.1] | -
TRPAS2: Tryptophanase (L-tryptophan) | H2O + L-tryptophan <-> Indole + Ammonium + Pyruvate | cytoplasm | 4.1.99.1 | - | -

Genes: pruA, PGN_RS02945, CF001_RS13145, pckA